AGORA2 Staphylococcus aureus subsp aureus CIG149: Glycolysis/gluconeogenesis
Organism: Staphylococcus aureus subsp aureus CIG149
33 reactions and 33 genes.

1. 6-phospho-beta-glucosidase (6PHBG), EC 3.2.1.86
   Water + Salicin 6-phosphate → 2-(Hydroxymethyl)phenol + D-Glucose 6-phosphate  (cytosol)
   Genes: DH47_RS08580
   MetaNetX MNXR68225

2. alpha-D-Glucose 6-phosphate ketol-isomerase (G6PI), EC 5.3.1.9
   D-Glucose 6-phosphate ⇌ beta-D-glucose 6-phosphate  (cytosol)
   Genes: DH47_RS11835
   MetaNetX MNXR69084

3. beta-D-Glucose 6-phosphate ketol-isomerase (G6PI3), EC 5.3.1.9
   beta-D-glucose 6-phosphate ⇌ D-Fructose 6-phosphate  (cytosol)
   Genes: DH47_RS11835
   MetaNetX MNXR82946

4. Phosphofructokinase (PFK), EC 2.7.1.11
   ATP + D-Fructose 6-phosphate → ADP + D-Fructose 1,6-bisphosphate + proton  (cytosol)
   Genes: 931453.3.2376_22.peg
   MetaNetX MNXR102507

5. Fructose-Bisphosphate Aldolase (FBA), EC 4.1.2.13
   D-Fructose 1,6-bisphosphate ⇌ Dihydroxyacetone phosphate + Glyceraldehyde 3-phosphate  (cytosol)
   Genes: 931453.3.2759_5.peg or 931453.3.434_4.peg
   Rhea 14732; KEGG R01068; MetaNetX MNXR99459

6. Triose-Phosphate Isomerase (TPI), EC 5.3.1.1
   Dihydroxyacetone phosphate ⇌ Glyceraldehyde 3-phosphate  (cytosol)
   Genes: 931453.3.1412_45.peg
   KEGG R01015; MetaNetX MNXR104918

7. Glyceraldehyde-3-Phosphate Dehydrogenase (GAPD), EC 1.2.1.12, 1.2.1.59
   Glyceraldehyde 3-phosphate + Nicotinamide adenine dinucleotide + hydrogenphosphate ⇌ 3-Phospho-D-glyceroyl phosphate + proton + Nicotinamide adenine dinucleotide - reduced  (cytosol)
   Rhea 10303; KEGG R01061; MetaNetX MNXR100040

8. Acylphosphatase (ACYP), EC 3.6.1.7
   3-Phospho-D-glyceroyl phosphate + Water → 3-Phospho-D-glycerate + proton + hydrogenphosphate  (cytosol)
   Genes: DH47_RS14150
   KEGG R01515; MetaNetX MNXR95410

9. Phosphoglycerate Kinase (PGK), EC 2.7.2.3
   3-Phospho-D-glycerate + ATP ⇌ 3-Phospho-D-glyceroyl phosphate + ADP  (cytosol)
   Genes: 931453.3.1411_30.peg
   Rhea 14804; KEGG R01512; MetaNetX MNXR102538

10. D-Glyceraldehyde-3-phosphate:NADP+ oxidoreductase(phosphorylating) (GAPD_NADP), EC 1.2.1.13, 1.2.1.59
   Glyceraldehyde 3-phosphate + Nicotinamide adenine dinucleotide phosphate + hydrogenphosphate ⇌ 3-Phospho-D-glyceroyl phosphate + proton + Nicotinamide adenine dinucleotide phosphate - reduced  (cytosol)
   Genes: DH47_RS15965
   MetaNetX MNXR50925

11. Phosphoglycerate Mutase (PGM), EC 5.4.2.1, 5.4.2.11, 5.4.2.12
   D-Glycerate 2-phosphate ⇌ 3-Phospho-D-glycerate  (cytosol)
   Genes: 931453.3.1413_34.peg or 931453.3.256_33.peg
   Rhea 15904; KEGG R01518; MetaNetX MNXR102547

12. Fructose-Bisphosphatase (FBP), EC 3.1.3.11
   D-Fructose 1,6-bisphosphate + Water → D-Fructose 6-phosphate + hydrogenphosphate  (cytosol)
   Genes: 931453.3.345_9.peg
   MetaNetX MNXR99465

13. Glucose-6-Phosphate Isomerase (PGI), EC 5.3.1.9
   D-Glucose 6-phosphate ⇌ D-Fructose 6-phosphate  (cytosol)
   Genes: 931453.3.1503_27.peg
   MetaNetX MNXR102535

14. Phosphoglucomutase (PGMT), EC 5.4.2.2, 5.4.2.5, 5.4.2.8
   D-Glucose 1-phosphate ⇌ D-Glucose 6-phosphate  (cytosol)
   KEGG R08639; MetaNetX MNXR102548

15. Salicin 6 phosphate glucohydrolase (6PHBG2), EC 3.2.1.86
   Water + Salicin 6-phosphate → 2-(Hydroxymethyl)phenol + beta-D-glucose 6-phosphate  (cytosol)
   Genes: DH47_RS08580
   MetaNetX MNXR54928

16. Arbutin 6-phosphate glucohydrolase (AB6PGH), EC 3.2.1.86
   Arbutin 6-phosphate + Water → D-Glucose 6-phosphate + Hydroquinone  (cytosol)
   Genes: DH47_RS08580
   MetaNetX MNXR80352

17. Arbutin 6-phosphate glucohydrolase (AB6PGH2), EC 3.2.1.86
   Arbutin 6-phosphate + Water → beta-D-glucose 6-phosphate + Hydroquinone  (cytosol)
   Genes: DH47_RS08580
   MetaNetX MNXR79708

18. alcohol dehydrogenase (ethanol) (ALCD2x), EC 1.1.1.1, 1.1.1.71
   Ethanol + Nicotinamide adenine dinucleotide ⇌ Acetaldehyde + proton + Nicotinamide adenine dinucleotide - reduced  (cytosol)
   Genes: DH47_RS10385 or DH47_RS07035 or DH47_RS07835
   Rhea 25293; KEGG R00754; MetaNetX MNXR95725

19. Aldehyde Dehydrogenase (Acetaldehyde, NAD) (ALDD2x), EC 1.2.1.3, 1.2.1.5
   Acetaldehyde + Water + Nicotinamide adenine dinucleotide → Acetate + 2 proton + Nicotinamide adenine dinucleotide - reduced  (cytosol)
   Genes: DH47_RS18035 or DH47_RS17545
   Rhea 25297; KEGG R00710; MetaNetX MNXR95749

20. Acetyl Coenzyme A Synthetase (ACS), EC 6.2.1.1
   Acetate + ATP + Coenzyme A → Acetyl-CoA + AMP + Diphosphate  (cytosol)
   Genes: DH47_RS16185
   Rhea 23179; KEGG R00235; MetaNetX MNXR95413

21. pyruvate dehydrogenase (dihydrolipoamide) reversible (PDHbr), EC 2.3.1.12
   S-Acetyldihydrolipoamide + Coenzyme A ⇌ Acetyl-CoA + dihydrolipoamide  (cytosol)
   Genes: DH47_RS12505
   MetaNetX MNXR55828

22. pyruvate dehydrogenase (dihydrolipoamide dehydrogenase) (PDHc), EC 1.8.1.4
   dihydrolipoamide + Nicotinamide adenine dinucleotide → proton + lipoamide + Nicotinamide adenine dinucleotide - reduced  (cytosol)
   Genes: DH47_RS15150 or DH47_RS12510 or DH47_RS10330
   MetaNetX MNXR55548

23. Thiamin diphosphate carboxylase (THMPPC)
   Acetaldehyde + Thiamine diphosphate ⇌ Hydroxy ethyl Thiamin diphosphate  (cytosol)
   Genes: DH47_RS08025
   MetaNetX MNXR73687

24. aldehyde dehydrogenase D glyceraldehyde NAD (ALDD8x)
   D-Glyceraldehyde + Water + Nicotinamide adenine dinucleotide → D-glycerate + 2 proton + Nicotinamide adenine dinucleotide - reduced  (cytosol)
   Genes: DH47_RS17545 or DH47_RS18035

25. 6-phospho-beta-glucosidase (BGLA1), EC 3.2.1.86
   6-Phospho-beta-D-glucosyl-(1,4)-D-glucose + Water → D-Glucose 6-phosphate + D-glucose  (cytosol)
   Genes: DH47_RS08580
   MetaNetX MNXR93692

26. aldose 1-epimerase (glucose), reversible (GALM1r), EC 5.1.3.3
   beta D-glucose ⇌ D-glucose  (cytosol)
   Genes: DH47_RS05380
   MetaNetX MNXR93728

27. Hexokinase (D-Glucose:ATP) (HEX1), EC 2.7.1.1, 2.7.1.2
   ATP + D-glucose → ADP + D-Glucose 6-phosphate + proton  (cytosol)
   Genes: DH47_RS15290
   Rhea 17828; KEGG R00299; MetaNetX MNXR100612

28. Enolase (ENO), EC 4.2.1.11
   D-Glycerate 2-phosphate ⇌ Water + Phosphoenolpyruvate  (cytosol)
   Genes: 931453.3.1414_3.peg
   Rhea 10167; KEGG R00658; MetaNetX MNXR97932

29. Pyruvate Kinase (PYK), EC 2.7.1.40
   ADP + proton + Phosphoenolpyruvate → ATP + Pyruvate  (cytosol)
   Genes: 931453.3.2375_36.peg
   Rhea 18160; KEGG R00200; MetaNetX MNXR103371

30. L-Lactate Dehydrogenase (LDH_L), EC 1.1.1.27
   L-lactate + Nicotinamide adenine dinucleotide ⇌ proton + Nicotinamide adenine dinucleotide - reduced + Pyruvate  (cytosol)
   Genes: DH47_RS06595 or DH47_RS08245
   Rhea 23447; KEGG R00703; MetaNetX MNXR101040

31. fructose-1-phosphate kinase (FRUK), EC 2.7.1.56
   ATP + D-Fructose 1-phosphate → ADP + D-Fructose 1,6-bisphosphate + proton  (cytosol)
   Genes: DH47_RS04705 and DH47_RS11010
   MetaNetX MNXR2301

32. ATPD-glucose 6-phosphotransferase (HEXb), EC 2.7.1.1
   ATP + beta D-glucose → ADP + beta-D-glucose 6-phosphate + proton  (cytosol)
   Genes: DH47_RS15290
   MetaNetX MNXR5673

33. Phosphofructokinase (PFK_2), EC 2.7.1.11
   ATP + D-Tagatose 6-phosphate → ADP + proton + D-Tagatose 1,6-biphosphate  (cytosol)
   Genes: (DH47_RS04705 and DH47_RS11010) or DH47_RS16020
   MetaNetX MNXR4173